A KEGG organism pathway
Organism: Calothrix sp. NIES-3974 (Prokaryotes > Bacteria > Cyanobacteriota > Calothrix)
Genes are placed on KEGG's reference pathway by orthology. The organism may not use every step.

Reaction sequence 1 (genes listed for only part of it)
Step 1: GTP => 2,5-Diamino-6-(5-phospho-D-ribosylamino)pyrimidin-4(3H)-one. GTP + 4 H2O <=> Formate + 2,5-Diamino-6-(5-phospho-D-ribosylamino)pyrimidin-4(3H)-one + 2 Orthophosphate (R00425, EC 3.5.4.25). Catalysed by 3,4-dihydroxy 2-butanone 4-phosphate synthase / GTP cyclohydrolase II: NIES3974_35610.
Step 2: 2,5-Diamino-6-(5-phospho-D-ribosylamino)pyrimidin-4(3H)-one => 5-Amino-6-(5'-phosphoribosylamino)uracil. 2,5-Diamino-6-(5-phospho-D-ribosylamino)pyrimidin-4(3H)-one + H2O <=> 5-Amino-6-(5'-phosphoribosylamino)uracil + Ammonia (R03459, EC 3.5.4.26). Catalysed by diaminohydroxyphosphoribosylaminopyrimidine deaminase / 5-amino-6-(5-phosphoribosylamino)uracil reductase: ribD (NIES3974_03990).
Step 3: 5-Amino-6-(5'-phosphoribosylamino)uracil => 5-Amino-6-(5'-phospho-D-ribitylamino)uracil. 5-Amino-6-(5'-phospho-D-ribitylamino)uracil + NADP+ <=> 5-Amino-6-(5'-phosphoribosylamino)uracil + NADPH + H+ (R03458, EC 1.1.1.193). Catalysed by diaminohydroxyphosphoribosylaminopyrimidine deaminase / 5-amino-6-(5-phosphoribosylamino)uracil reductase: ribD.
Step 4: 5-Amino-6-(5'-phospho-D-ribitylamino)uracil => 5-Amino-6-(1-D-ribitylamino)uracil. Reaction R07280. No gene is listed for this step.
Step 5: New starting compound: D-Ribulose 5-phosphate => L-3,4-Dihydroxybutan-2-one 4-phosphate. D-Ribulose 5-phosphate <=> L-3,4-Dihydroxybutan-2-one 4-phosphate + Formate (R07281, EC 4.1.99.12). Catalysed by 3,4-dihydroxy 2-butanone 4-phosphate synthase / GTP cyclohydrolase II: NIES3974_35610.
Step 6: 5-Amino-6-(1-D-ribitylamino)uracil + L-3,4-Dihydroxybutan-2-one 4-phosphate => 6,7-Dimethyl-8-(D-ribityl)lumazine. 5-Amino-6-(1-D-ribitylamino)uracil + L-3,4-Dihydroxybutan-2-one 4-phosphate <=> 6,7-Dimethyl-8-(D-ribityl)lumazine + 2 H2O + Orthophosphate (R04457, EC 2.5.1.78). Catalysed by 6,7-dimethyl-8-ribityllumazine synthase: NIES3974_00500.
Step 7: 6,7-Dimethyl-8-(D-ribityl)lumazine => Riboflavin. 2 6,7-Dimethyl-8-(D-ribityl)lumazine <=> Riboflavin + 5-Amino-6-(1-D-ribitylamino)uracil (R00066, EC 2.5.1.9). Catalysed by riboflavin synthase: NIES3974_03810.
Step 8: Riboflavin => FMN. ATP + Riboflavin <=> ADP + FMN (R00549, EC 2.7.1.26). Catalysed by riboflavin kinase / FMN adenylyltransferase: NIES3974_29560.
Step 9: FMN => FAD. ATP + FMN <=> Diphosphate + FAD (R00161, EC 2.7.7.2). Catalysed by riboflavin kinase / FMN adenylyltransferase: NIES3974_29560.

Further reactions
  Dimethylallyl phosphate + Reduced FMN => Prenylated FMNH2. Dimethylallyl phosphate + Reduced FMN <=> Prenylated FMNH2 + Orthophosphate (R11225, EC 2.5.1.129). Catalysed by flavin prenyltransferase: NIES3974_31570.
  Dimethylallyl diphosphate => Dimethylallyl phosphate. Dimethylallyl diphosphate + H2O <=> Dimethylallyl phosphate + Orthophosphate (R12896, EC 3.6.1.-). Catalysed by ADP-ribose diphosphatase: NIES3974_03790.

The pathway described above: Riboflavin metabolism - Calothrix sp. NIES-3974
KEGG pathway cals00740
Class: Metabolism > Metabolism of cofactors and vitamins
